One subsystem of SRR9206259.asm1 (Gibbons-Lab/2021_microbiome_course_data), a genome-scale metabolic model of an organism or community that the file does not name: 7 reactions and 9 genes.
The model file names no subsystems; reactions are grouped by the subsystem or pathway that their identifiers have in BiGG, VMH, KEGG or MetaCyc, so a group may be only a fragment of its pathway.

- Choline + Nicotinamide adenine dinucleotide phosphate → Betaine aldehyde + H+ + Nicotinamide adenine dinucleotide phosphate - reduced in the cytosol. CHOLD3, encoded by k141_0_54 or k141_19_27.
- Betaine aldehyde + H2O + Nicotinamide adenine dinucleotide → Glycine betaine + 2 H+ + Nicotinamide adenine dinucleotide - reduced in the cytosol. Betaine-aldehyde dehydrogenase (EC 1.2.1.8), no gene assigned.
- Glycine + H+ + Lipoylprotein S2X → S Aminomethyldihydrolipoylprotein CH6NS2X + CO2 in the cytosol. Glycine-cleavage complex (EC 1.4.4.2), encoded by k141_64_342 or (k141_0_175 and k141_64_342) or (k141_64_342 and k141_64_403) or (k141_59_171 and k141_64_342 and k141_64_403).
- 2-Oxobutanoate + Coenzyme A + Nicotinamide adenine dinucleotide → CO2 + Nicotinamide adenine dinucleotide - reduced + Propanoyl-CoA in the cytosol. 2-Oxobutanoate dehydrogenase, cytosolic, encoded by k141_59_171 or k141_75_1.
- L-Serine → 2-aminoprop-2-enoate + H2O + H+ in the cytosol. SERDA, encoded by k141_0_126.
- 2-aminoprop-2-enoate + H2O + H+ → Ammonium + Pyruvate in the cytosol. APDH, no gene assigned.
- L-Serine ⇌ D-Serine in the cytosol. Serine racemase (EC 5.1.1.10, 5.1.1.18), encoded by k141_61_40.

Subsystem: Glycine, serine and threonine metabolism